A KEGG organism pathway
Organism: Tepidanaerobacter acetatoxydans Re1 (Prokaryotes > Bacteria > Clostridia > Tepidanaerobacter)
Derived from the reference map by orthology, which does not show that the pathway is active here.
Only part of this genome's gene assignments is listed here. (part 1 of 2)

Reaction sequence 1:
1) Pyruvate <=> (S)-2-Acetolactate. (S)-2-Acetolactate + CO2 <=> 2 Pyruvate (R00226, EC 2.2.1.6). Catalysed by acetolactate synthase I/II/III large subunit: TepRe1_1936, TepRe1_1943; acetolactate synthase I/III small subunit: TepRe1_1942, TepRe1_2521.
2) (S)-2-Acetolactate <=> 3-Hydroxy-3-methyl-2-oxobutanoic acid (R05071, EC 1.1.1.86). Catalysed by ketol-acid reductoisomerase: TepRe1_1941.
3) 3-Hydroxy-3-methyl-2-oxobutanoic acid <=> (R)-2,3-Dihydroxy-3-methylbutanoate. (R)-2,3-Dihydroxy-3-methylbutanoate + NADP+ <=> 3-Hydroxy-3-methyl-2-oxobutanoic acid + NADPH + H+ (R04440, EC 1.1.1.86). Catalysed by ketol-acid reductoisomerase: TepRe1_1941.
- Alternative to steps 2-3: (S)-2-Acetolactate => (R)-2,3-Dihydroxy-3-methylbutanoate. (R)-2,3-Dihydroxy-3-methylbutanoate + NADP+ <=> (S)-2-Acetolactate + NADPH + H+ (R04439, EC 1.1.1.86). Catalysed by ketol-acid reductoisomerase: TepRe1_1941.
4) (R)-2,3-Dihydroxy-3-methylbutanoate <=> 3-Methyl-2-oxobutanoic acid. (R)-2,3-Dihydroxy-3-methylbutanoate <=> 3-Methyl-2-oxobutanoic acid + H2O (R04441, EC 4.2.1.9). Catalysed by dihydroxy-acid dehydratase: TepRe1_1951, TepRe1_2520.
5) 3-Methyl-2-oxobutanoic acid <=> L-Valine. L-Valine + 2-Oxoglutarate <=> 3-Methyl-2-oxobutanoic acid + L-Glutamate (R01214, EC 2.6.1.42). Catalysed by branched-chain amino acid aminotransferase: TepRe1_1935.
6) New starting compound: 2-Oxobutanoate <=> (S)-2-Aceto-2-hydroxybutanoate. Pyruvate + 2-Oxobutanoate <=> (S)-2-Aceto-2-hydroxybutanoate + CO2 (R08648, EC 2.2.1.6). Catalysed by acetolactate synthase I/II/III large subunit: TepRe1_1936, TepRe1_1943; acetolactate synthase I/III small subunit: TepRe1_1942, TepRe1_2521.
7) (S)-2-Aceto-2-hydroxybutanoate <=> (R)-3-Hydroxy-3-methyl-2-oxopentanoate (R05069, EC 1.1.1.86). Catalysed by ketol-acid reductoisomerase: TepRe1_1941.
8) (R)-3-Hydroxy-3-methyl-2-oxopentanoate <=> (R)-2,3-Dihydroxy-3-methylpentanoate. (R)-2,3-Dihydroxy-3-methylpentanoate + NADP+ <=> (R)-3-Hydroxy-3-methyl-2-oxopentanoate + NADPH + H+ (R05068, EC 1.1.1.86). Catalysed by ketol-acid reductoisomerase: TepRe1_1941.
9) (R)-2,3-Dihydroxy-3-methylpentanoate <=> (S)-3-Methyl-2-oxopentanoic acid. (R)-2,3-Dihydroxy-3-methylpentanoate <=> (S)-3-Methyl-2-oxopentanoic acid + H2O (R05070, EC 4.2.1.9). Catalysed by dihydroxy-acid dehydratase: TepRe1_1951, TepRe1_2520.
10) (S)-3-Methyl-2-oxopentanoic acid <=> L-Isoleucine. L-Isoleucine + 2-Oxoglutarate <=> (S)-3-Methyl-2-oxopentanoic acid + L-Glutamate (R02199, EC 2.6.1.42). Catalysed by branched-chain amino acid aminotransferase: TepRe1_1935.

Reaction sequence 2:
1) Chorismate <=> Anthranilate. Chorismate + Ammonia <=> Anthranilate + Pyruvate + H2O (R00985, EC 4.1.3.27). Catalysed by anthranilate synthase component I: TepRe1_1628; anthranilate synthase component II: TepRe1_1627. Alternatively: Chorismate + L-Glutamine <=> Anthranilate + Pyruvate + L-Glutamate (R00986, EC 4.1.3.27). Catalysed by anthranilate synthase component I: TepRe1_1628; anthranilate synthase component II: TepRe1_1627.
2) Anthranilate <=> N-(5-Phospho-D-ribosyl)anthranilate. N-(5-Phospho-D-ribosyl)anthranilate + Diphosphate <=> Anthranilate + 5-Phospho-alpha-D-ribose 1-diphosphate (R01073, EC 2.4.2.18). Catalysed by anthranilate phosphoribosyltransferase: TepRe1_1626.
3) N-(5-Phospho-D-ribosyl)anthranilate <=> 1-(2-Carboxyphenylamino)-1-deoxy-D-ribulose 5-phosphate (R03509, EC 5.3.1.24). Catalysed by phosphoribosylanthranilate isomerase: TepRe1_1624.
4) 1-(2-Carboxyphenylamino)-1-deoxy-D-ribulose 5-phosphate <=> Indoleglycerol phosphate. 1-(2-Carboxyphenylamino)-1-deoxy-D-ribulose 5-phosphate <=> Indoleglycerol phosphate + CO2 + H2O (R03508, EC 4.1.1.48). Catalysed by indole-3-glycerol phosphate synthase: TepRe1_1625.
5) Indoleglycerol phosphate <=> L-Tryptophan. L-Serine + Indoleglycerol phosphate <=> L-Tryptophan + D-Glyceraldehyde 3-phosphate + H2O (R02722, EC 4.2.1.20). Catalysed by tryptophan synthase alpha chain: TepRe1_1621; tryptophan synthase beta chain: TepRe1_1622; tryptophan synthase beta chain: TepRe1_0148.

Reaction sequence 3:
1) 3-Methyl-2-oxobutanoic acid + Acetyl-CoA <=> alpha-Isopropylmalate. alpha-Isopropylmalate + CoA <=> Acetyl-CoA + 3-Methyl-2-oxobutanoic acid + H2O (R01213, EC 2.3.3.13). Catalysed by 2-isopropylmalate synthase: TepRe1_1940.
2) alpha-Isopropylmalate <=> (2R,3S)-3-Isopropylmalate. alpha-Isopropylmalate <=> 2-Isopropylmaleate + H2O (R03968, EC 4.2.1.33). Catalysed by 3-isopropylmalate/(R)-2-methylmalate dehydratase large subunit: TepRe1_0400, TepRe1_1939, TepRe1_2294; 3-isopropylmalate/(R)-2-methylmalate dehydratase small subunit: TepRe1_0401, TepRe1_1938, TepRe1_2293. Then: (2R,3S)-3-Isopropylmalate <=> 2-Isopropylmaleate + H2O (R04001, EC 4.2.1.33). Catalysed by 3-isopropylmalate/(R)-2-methylmalate dehydratase large subunit: TepRe1_0400, TepRe1_1939, TepRe1_2294; 3-isopropylmalate/(R)-2-methylmalate dehydratase small subunit: TepRe1_0401, TepRe1_1938, TepRe1_2293.
3) (2R,3S)-3-Isopropylmalate => 4-Methyl-2-oxopentanoate. (2R,3S)-3-Isopropylmalate + NAD+ <=> (2S)-2-Isopropyl-3-oxosuccinate + NADH + H+ (R04426, EC 1.1.1.85). Catalysed by 3-isopropylmalate dehydrogenase: TepRe1_1937. Then: 4-Methyl-2-oxopentanoate + CO2 <=> (2S)-2-Isopropyl-3-oxosuccinate (R01652). Non-enzymatic.

Reaction sequence 4:
1) L-Serine <=> O-Acetyl-L-serine. L-Serine + Acetyl-CoA <=> O-Acetyl-L-serine + CoA (R00586, EC 2.3.1.30). Catalysed by serine O-acetyltransferase: TepRe1_2173.
2) O-Acetyl-L-serine + Hydrogen sulfide <=> L-Cysteine. O-Acetyl-L-serine + Hydrogen sulfide <=> L-Cysteine + Acetate (R00897, EC 2.5.1.47). Catalysed by cysteine synthase: TepRe1_0770.

Reaction sequence 5 (genes listed for only part of it):
1) GTP <=> 2,5-Diamino-6-(5-phospho-D-ribosylamino)pyrimidin-4(3H)-one. GTP + 4 H2O <=> Formate + 2,5-Diamino-6-(5-phospho-D-ribosylamino)pyrimidin-4(3H)-one + 2 Orthophosphate (R00425, EC 3.5.4.25). Catalysed by 3,4-dihydroxy 2-butanone 4-phosphate synthase / GTP cyclohydrolase II: TepRe1_1849.
2) 2,5-Diamino-6-(5-phospho-D-ribosylamino)pyrimidin-4(3H)-one <=> 5-Amino-6-(5'-phosphoribosylamino)uracil. 2,5-Diamino-6-(5-phospho-D-ribosylamino)pyrimidin-4(3H)-one + H2O <=> 5-Amino-6-(5'-phosphoribosylamino)uracil + Ammonia (R03459, EC 3.5.4.26). Catalysed by diaminohydroxyphosphoribosylaminopyrimidine deaminase / 5-amino-6-(5-phosphoribosylamino)uracil reductase: TepRe1_1851.
3) 5-Amino-6-(5'-phosphoribosylamino)uracil <=> 5-Amino-6-(5'-phospho-D-ribitylamino)uracil. 5-Amino-6-(5'-phospho-D-ribitylamino)uracil + NADP+ <=> 5-Amino-6-(5'-phosphoribosylamino)uracil + NADPH + H+ (R03458, EC 1.1.1.193). Catalysed by diaminohydroxyphosphoribosylaminopyrimidine deaminase / 5-amino-6-(5-phosphoribosylamino)uracil reductase: TepRe1_1851.
4) 5-Amino-6-(5'-phospho-D-ribitylamino)uracil <=> 5-Amino-6-(1-D-ribitylamino)uracil. Reaction R07280.
5) New starting compound: D-Ribulose 5-phosphate <=> L-3,4-Dihydroxybutan-2-one 4-phosphate. D-Ribulose 5-phosphate <=> L-3,4-Dihydroxybutan-2-one 4-phosphate + Formate (R07281, EC 4.1.99.12). Catalysed by 3,4-dihydroxy 2-butanone 4-phosphate synthase / GTP cyclohydrolase II: TepRe1_1849.
6) 5-Amino-6-(1-D-ribitylamino)uracil + L-3,4-Dihydroxybutan-2-one 4-phosphate <=> 6,7-Dimethyl-8-(D-ribityl)lumazine. 5-Amino-6-(1-D-ribitylamino)uracil + L-3,4-Dihydroxybutan-2-one 4-phosphate <=> 6,7-Dimethyl-8-(D-ribityl)lumazine + 2 H2O + Orthophosphate (R04457, EC 2.5.1.78). Catalysed by 6,7-dimethyl-8-ribityllumazine synthase: TepRe1_1848.
7) 6,7-Dimethyl-8-(D-ribityl)lumazine <=> Riboflavin. 2 6,7-Dimethyl-8-(D-ribityl)lumazine <=> Riboflavin + 5-Amino-6-(1-D-ribitylamino)uracil (R00066, EC 2.5.1.9). Catalysed by riboflavin synthase: TepRe1_1850.
8) Riboflavin <=> FMN. ATP + Riboflavin <=> ADP + FMN (R00549, EC 2.7.1.26). Catalysed by riboflavin kinase / FMN adenylyltransferase: TepRe1_1274.
9) FMN <=> FAD. ATP + FMN <=> Diphosphate + FAD (R00161, EC 2.7.7.2). Catalysed by riboflavin kinase / FMN adenylyltransferase: TepRe1_1274.

Reaction sequence 6 (genes listed for only part of it):
1) 5-Phospho-alpha-D-ribose 1-diphosphate <=> 1-(5-Phospho-D-ribosyl)-ATP. 1-(5-Phospho-D-ribosyl)-ATP + Diphosphate <=> ATP + 5-Phospho-alpha-D-ribose 1-diphosphate (R01071, EC 2.4.2.17). Catalysed by ATP phosphoribosyltransferase: TepRe1_0661; ATP phosphoribosyltransferase regulatory subunit: TepRe1_0660.
2) 1-(5-Phospho-D-ribosyl)-ATP <=> Phosphoribosyl-AMP. 1-(5-Phospho-D-ribosyl)-ATP + H2O <=> Phosphoribosyl-AMP + Diphosphate (R04035, EC 3.6.1.31). Catalysed by phosphoribosyl-AMP cyclohydrolase / phosphoribosyl-ATP pyrophosphohydrolase: TepRe1_0666.
3) Phosphoribosyl-AMP <=> 5-(5-Phospho-D-ribosylaminoformimino)-1-(5-phosphoribosyl)-imidazole-4-carboxamide. Phosphoribosyl-AMP + H2O <=> 5-(5-Phospho-D-ribosylaminoformimino)-1-(5-phosphoribosyl)-imidazole-4-carboxamide (R04037, EC 3.5.4.19). Catalysed by phosphoribosyl-AMP cyclohydrolase / phosphoribosyl-ATP pyrophosphohydrolase: TepRe1_0666.
4) 5-(5-Phospho-D-ribosylaminoformimino)-1-(5-phosphoribosyl)-imidazole-4-carboxamide <=> N-(5'-Phospho-D-1'-ribulosylformimino)-5-amino-1-(5''-phospho-D-ribosyl)-4-imidazolecarboxamide (R04640, EC 5.3.1.16). Catalysed by phosphoribosylformimino-5-aminoimidazole carboxamide ribotide isomerase: TepRe1_0664.
5) N-(5'-Phospho-D-1'-ribulosylformimino)-5-amino-1-(5''-phospho-D-ribosyl)-4-imidazolecarboxamide <=> D-erythro-1-(Imidazol-4-yl)glycerol 3-phosphate. N-(5'-Phospho-D-1'-ribulosylformimino)-5-amino-1-(5''-phospho-D-ribosyl)-4-imidazolecarboxamide + L-Glutamine <=> D-erythro-1-(Imidazol-4-yl)glycerol 3-phosphate + 1-(5'-Phosphoribosyl)-5-amino-4-imidazolecarboxamide + L-Glutamate (R04558, EC 4.3.2.10). Catalysed by imidazole glycerol-phosphate synthase subunit HisF: TepRe1_0665.
6) D-erythro-1-(Imidazol-4-yl)glycerol 3-phosphate <=> 3-(Imidazol-4-yl)-2-oxopropyl phosphate. D-erythro-1-(Imidazol-4-yl)glycerol 3-phosphate <=> 3-(Imidazol-4-yl)-2-oxopropyl phosphate + H2O (R03457, EC 4.2.1.19). Catalysed by imidazoleglycerol-phosphate dehydratase: TepRe1_0663.
7) 3-(Imidazol-4-yl)-2-oxopropyl phosphate <=> L-Histidinol phosphate. L-Histidinol phosphate + 2-Oxoglutarate <=> 3-(Imidazol-4-yl)-2-oxopropyl phosphate + L-Glutamate (R03243, EC 2.6.1.9). Catalysed by histidinol-phosphate aminotransferase: TepRe1_0662, TepRe1_2041.
8) L-Histidinol phosphate <=> L-Histidinol. L-Histidinol phosphate + H2O <=> L-Histidinol + Orthophosphate (R03013, EC 3.1.3.15). Catalysed by histidinol-phosphatase (PHP family): TepRe1_0864.
9) L-Histidinol <=> L-Histidinal. Reaction R03012.
10) L-Histidinal <=> L-Histidine. Reaction R01163.

Reaction sequence 7 (genes listed for only part of it):
1) L-Glutamyl-tRNA(Glu) <=> (S)-4-Amino-5-oxopentanoate. L-Glutamyl-tRNA(Glu) + NADPH + H+ <=> (S)-4-Amino-5-oxopentanoate + tRNA(Glu) + NADP+ (R04109, EC 1.2.1.70). Catalysed by glutamyl-tRNA reductase: TepRe1_0461.
2) (S)-4-Amino-5-oxopentanoate <=> 5-Aminolevulinate. 5-Aminolevulinate <=> (S)-4-Amino-5-oxopentanoate (R02272, EC 5.4.3.8). Catalysed by glutamate-1-semialdehyde 2,1-aminomutase: TepRe1_0466.
3) 5-Aminolevulinate <=> Porphobilinogen. 2 5-Aminolevulinate <=> Porphobilinogen + 2 H2O (R00036, EC 4.2.1.24). Catalysed by porphobilinogen synthase: TepRe1_0464.
4) Porphobilinogen <=> Hydroxymethylbilane. 4 Porphobilinogen + H2O <=> Hydroxymethylbilane + 4 Ammonia (R00084, EC 2.5.1.61). Catalysed by hydroxymethylbilane synthase: TepRe1_0462.
5) Hydroxymethylbilane <=> Uroporphyrinogen III. Hydroxymethylbilane <=> Uroporphyrinogen III + H2O (R03165, EC 4.2.1.75). Catalysed by uroporphyrinogen III methyltransferase / synthase: TepRe1_0463.
6) Uroporphyrinogen III <=> Precorrin 2. 2 S-Adenosyl-L-methionine + Uroporphyrinogen III <=> 2 S-Adenosyl-L-homocysteine + Precorrin 2 (R03194, EC 2.1.1.107). Catalysed by uroporphyrinogen III methyltransferase / synthase: TepRe1_0463.
7) Precorrin 2 <=> Sirohydrochlorin. Precorrin 2 + NAD+ <=> Sirohydrochlorin + NADH + H+ (R03947, EC 1.3.1.76). Catalysed by precorrin-2 dehydrogenase: TepRe1_0465.
8) Sirohydrochlorin <=> Siroheme. Reaction R02864.

Reaction sequence 8 (genes listed for only part of it):
1) Phosphoenolpyruvate + D-Erythrose 4-phosphate <=> 2-Dehydro-3-deoxy-D-arabino-heptonate 7-phosphate. Phosphoenolpyruvate + D-Erythrose 4-phosphate + H2O <=> 2-Dehydro-3-deoxy-D-arabino-heptonate 7-phosphate + Orthophosphate (R01826, EC 2.5.1.54). Catalysed by 3-deoxy-7-phosphoheptulonate synthase: TepRe1_2470.
2) 2-Dehydro-3-deoxy-D-arabino-heptonate 7-phosphate <=> 3-Dehydroquinate. 2-Dehydro-3-deoxy-D-arabino-heptonate 7-phosphate <=> 3-Dehydroquinate + Orthophosphate (R03083, EC 4.2.3.4). Catalysed by 3-dehydroquinate synthase: TepRe1_2472.
3) 3-Dehydroquinate <=> 3-Dehydroshikimate. 3-Dehydroquinate <=> 3-Dehydroshikimate + H2O (R03084, EC 4.2.1.10). Catalysed by 3-dehydroquinate dehydratase II: TepRe1_2478.
4) 3-Dehydroshikimate <=> Shikimate. Reaction R02413.
5) Shikimate <=> Shikimate 3-phosphate. ATP + Shikimate <=> ADP + Shikimate 3-phosphate (R02412, EC 2.7.1.71). Catalysed by shikimate kinase: TepRe1_2477.
6) Shikimate 3-phosphate <=> 5-O-(1-Carboxyvinyl)-3-phosphoshikimate. Phosphoenolpyruvate + Shikimate 3-phosphate <=> Orthophosphate + 5-O-(1-Carboxyvinyl)-3-phosphoshikimate (R03460, EC 2.5.1.19). Catalysed by 3-phosphoshikimate 1-carboxyvinyltransferase: TepRe1_2473.
7) 5-O-(1-Carboxyvinyl)-3-phosphoshikimate <=> Chorismate. 5-O-(1-Carboxyvinyl)-3-phosphoshikimate <=> Chorismate + Orthophosphate (R01714, EC 4.2.3.5). Catalysed by chorismate synthase: TepRe1_2474.

Reaction sequence 9 (genes listed for only part of it):
1) L-Aspartate <=> 4-Phospho-L-aspartate. ATP + L-Aspartate <=> ADP + 4-Phospho-L-aspartate (R00480, EC 2.7.2.4). Catalysed by aspartate kinase: TepRe1_1983.
2) 4-Phospho-L-aspartate <=> L-Aspartate 4-semialdehyde. L-Aspartate 4-semialdehyde + Orthophosphate + NADP+ <=> 4-Phospho-L-aspartate + NADPH + H+ (R02291, EC 1.2.1.11). Catalysed by aspartate-semialdehyde dehydrogenase: TepRe1_1984.
3) L-Aspartate 4-semialdehyde <=> L-Homoserine. L-Homoserine + NAD+ <=> L-Aspartate 4-semialdehyde + NADH + H+ (R01773, EC 1.1.1.3). Catalysed by homoserine dehydrogenase: TepRe1_1488. Alternatively: L-Homoserine + NADP+ <=> L-Aspartate 4-semialdehyde + NADPH + H+ (R01775, EC 1.1.1.3). Catalysed by homoserine dehydrogenase: TepRe1_1488.
4) L-Homoserine <=> O-Phospho-L-homoserine. Reaction R01771.
5) O-Phospho-L-homoserine <=> L-Threonine. O-Phospho-L-homoserine + H2O <=> L-Threonine + Orthophosphate (R01466, EC 4.2.3.1). Catalysed by threonine synthase: TepRe1_1487.

Reaction sequence 10:
1) Chorismate <=> Prephenate (R01715, EC 5.4.99.5). Catalysed by chorismate mutase: TepRe1_1489.
2) Prephenate <=> Phenylpyruvate. Prephenate <=> Phenylpyruvate + H2O + CO2 (R01373, EC 4.2.1.51). Catalysed by prephenate dehydratase: TepRe1_2469.
3) Phenylpyruvate <=> L-Phenylalanine. L-Phenylalanine + 2-Oxoglutarate <=> Phenylpyruvate + L-Glutamate (R00694, EC 2.6.1.1, 2.6.1.9). Catalysed by aspartate aminotransferase: TepRe1_1330; histidinol-phosphate aminotransferase: TepRe1_0662, TepRe1_2041.

Reaction sequence 11:
1) Dimethylallyl diphosphate + Isopentenyl diphosphate <=> Geranyl diphosphate. Dimethylallyl diphosphate + Isopentenyl diphosphate <=> Diphosphate + Geranyl diphosphate (R01658, EC 2.5.1.1). Catalysed by geranylgeranyl diphosphate synthase, type II: TepRe1_1393.
2) Geranyl diphosphate + Isopentenyl diphosphate <=> trans,trans-Farnesyl diphosphate. Geranyl diphosphate + Isopentenyl diphosphate <=> Diphosphate + trans,trans-Farnesyl diphosphate (R02003, EC 2.5.1.10). Catalysed by geranylgeranyl diphosphate synthase, type II: TepRe1_1393.
3) trans,trans-Farnesyl diphosphate + Isopentenyl diphosphate <=> Geranylgeranyl diphosphate. trans,trans-Farnesyl diphosphate + Isopentenyl diphosphate <=> Diphosphate + Geranylgeranyl diphosphate (R02061, EC 2.5.1.29). Catalysed by geranylgeranyl diphosphate synthase, type II: TepRe1_1393.

Further reactions:
- 2-Phosphoglycolate <=> Glycolate. 2-Phosphoglycolate + H2O <=> Glycolate + Orthophosphate (R01334, EC 3.1.3.18). Catalysed by phosphoglycolate phosphatase: TepRe1_1648.
- Glycine <=> L-Serine. 5,10-Methylenetetrahydrofolate + Glycine + H2O <=> Tetrahydrofolate + L-Serine (R00945, EC 2.1.2.1). Catalysed by glycine hydroxymethyltransferase: TepRe1_2111.
- Glycine <=> Ammonia. Glycine + Tetrahydrofolate + NAD+ <=> 5,10-Methylenetetrahydrofolate + Ammonia + CO2 + NADH + H+ (R01221, EC 1.4.1.27). Catalysed by glycine cleavage system P protein (glycine dehydrogenase) subunit 1: TepRe1_0347; glycine cleavage system P protein (glycine dehydrogenase) subunit 2: TepRe1_0348; dihydrolipoyl dehydrogenase: TepRe1_0308, TepRe1_0556, TepRe1_0645; glycine cleavage system T protein (aminomethyltransferase): TepRe1_0345; glycine cleavage system H protein: TepRe1_0309, TepRe1_0346, TepRe1_0562.
- D-Fructose 6-phosphate <=> D-Mannose 6-phosphate. D-Mannose 6-phosphate <=> D-Fructose 6-phosphate (R00772, EC 5.3.1.8). Catalysed by glucose/mannose-6-phosphate isomerase: TepRe1_0691, TepRe1_0745.
- D-Mannose 6-phosphate <=> D-Mannose 1-phosphate (R01818, EC 5.4.2.8). Catalysed by phosphomannomutase / phosphoglucomutase: TepRe1_0656.
- D-Mannose 1-phosphate <=> GDP-mannose. GTP + D-Mannose 1-phosphate <=> Diphosphate + GDP-mannose (R00885, EC 2.7.7.13). Catalysed by mannose-1-phosphate guanylyltransferase: TepRe1_0587.
- Anthraniloyl-CoA <=> 2-Methylquinolin-4-ol. Anthraniloyl-CoA + 2 Malonyl-CoA <=> 2-Methylquinolin-4-ol + 3 CO2 + 3 CoA (R12049, EC 2.3.1.-). Catalysed by acyl carrier protein: TepRe1_1775.
- Indoleglycerol phosphate <=> Indole. Indoleglycerol phosphate <=> Indole + D-Glyceraldehyde 3-phosphate (R02340, EC 4.2.1.20). Catalysed by tryptophan synthase alpha chain: TepRe1_1621; tryptophan synthase beta chain: TepRe1_1622; tryptophan synthase beta chain: TepRe1_0148.
- (2S,4S)-4-Hydroxy-2,3,4,5-tetrahydrodipicolinate <=> 2,3,4,5-Tetrahydrodipicolinate. 2,3,4,5-Tetrahydrodipicolinate + NAD+ + H2O <=> (2S,4S)-4-Hydroxy-2,3,4,5-tetrahydrodipicolinate + NADH + H+ (R04198, EC 1.17.1.8). Catalysed by 4-hydroxy-tetrahydrodipicolinate reductase: TepRe1_1082.
- (2S,4S)-4-Hydroxy-2,3,4,5-tetrahydrodipicolinate <=> 2,3,4,5-Tetrahydrodipicolinate. 2,3,4,5-Tetrahydrodipicolinate + NADP+ + H2O <=> (2S,4S)-4-Hydroxy-2,3,4,5-tetrahydrodipicolinate + NADPH + H+ (R04199, EC 1.17.1.8). Catalysed by 4-hydroxy-tetrahydrodipicolinate reductase: TepRe1_1082.
- Citrate <=> cis-Aconitate. Citrate <=> cis-Aconitate + H2O (R01325, EC 4.2.1.3). Catalysed by aconitate hydratase: TepRe1_0155, TepRe1_2276, TepRe1_2277.
- cis-Aconitate <=> Isocitrate. Isocitrate <=> cis-Aconitate + H2O (R01900, EC 4.2.1.3). Catalysed by aconitate hydratase: TepRe1_0155, TepRe1_2276, TepRe1_2277.
- L-Glutamine <=> Carbamoyl phosphate. 2 ATP + L-Glutamine + HCO3- + H2O <=> 2 ADP + Orthophosphate + L-Glutamate + Carbamoyl phosphate (R00575, EC 6.3.5.5). Catalysed by carbamoyl-phosphate synthase large subunit: TepRe1_2466.
- L-Arogenate <=> L-Phenylalanine. L-Arogenate <=> L-Phenylalanine + H2O + CO2 (R00691, EC 4.2.1.51). Catalysed by prephenate dehydratase: TepRe1_2469.
- trans,trans-Farnesyl diphosphate <=> di-trans,poly-cis-Undecaprenyl diphosphate. trans,trans-Farnesyl diphosphate + 8 Isopentenyl diphosphate <=> di-trans,poly-cis-Undecaprenyl diphosphate + 8 Diphosphate (R06447, EC 2.5.1.31). Catalysed by undecaprenyl diphosphate synthase: TepRe1_1258.
- Acyl-carrier protein + Malonyl-CoA <=> Malonyl-[acyl-carrier protein]. Malonyl-CoA + Acyl-carrier protein <=> CoA + Malonyl-[acyl-carrier protein] (R01626, EC 2.3.1.39). Catalysed by [acyl-carrier-protein] S-malonyltransferase: TepRe1_1189.

The pathway described above: Biosynthesis of secondary metabolites - Tepidanaerobacter acetatoxydans Re1
KEGG pathway tep01110
Class: Pathway map
